1017.4 (emmamglass/ProbioticsAndWomensHealth), a genome-scale metabolic model of Capnocytophaga gingivalis: subsystems with one or two reactions
The model file names no subsystems; reactions are grouped by the subsystem or pathway that their identifiers have in BiGG, VMH, KEGG or MetaCyc, so a group may be only a fragment of its pathway.
The model names genes by KEGG entries, such as cgh:CGC50_11040. These are probably homologs, not this organism's own genes.

1. Glutathione: 15-HPETE oxidoreductase, EC 1.11.1.9
   2 GSH + 15(S)-HPETE → Oxidized glutathione + 15(S)-HETE + H2O  (cytosol)
   Genes: cgh:CGC50_11040 or cgh:CGC50_00630
2. Glutathione: 5-HPETE oxidoreductase, EC 1.11.1.9
   5(S)-HPETE + 2 GSH → 5-HETE + H2O + Oxidized glutathione  (cytosol)
   Genes: cgh:CGC50_11040 or cgh:CGC50_00630
Subsystem: Arachidonic acid metabolism

1. glutarate-semialdehyde:NAD+ oxidoreductase, EC 1.2.1.20
   5-Oxopentanoate + H2O + NAD ⇌ Glutarate + NADH + 2 H+  (cytosol)
   Genes: cgh:CGC50_13225
Subsystem: Lysine degradation

1. Butanoyl-CoA:oxygen 2-oxidoreductase, EC 1.3.3.6, 1.3.8.1, 1.3.99.-
   FAD + Butyryl-CoA ⇌ Crotonyl-CoA + FADH2  (cytosol)
   Genes: gaa:HX109_08920 or fnu:FN1424
Subsystem: Fatty Acid Degradation

1. Acyl-Coa Oxidase, EC 1.3.3.6
   O2 + Hexanoyl-CoA → (2E)-Hexenoyl-CoA + H2O2  (cytosol)
   Genes: gaa:HX109_08920 or fnu:FN1424
Subsystem: fatty acid beta-oxidation II (peroxisome)

1. 2-Oxoglutarate dehydrogenase complex, EC 1.2.1.M9, 1.2.4.2, 1.8.1.4
   CoA + 2-Oxoglutarate + NAD ⇌ Succinyl-CoA + NADH + CO2  (cytosol)
   Genes: cgh:CGC50_11735 or cgh:CGC50_04720 or cgh:CGC50_00765 or cgh:CGC50_11745 or cgh:CGC50_01400
Subsystem: superpathway of cytosolic glycolysis (plants), pyruvate dehydrogenase and TCA cycle

1. Glu-Trna(Gln):L-Glutamine Amido-Ligase(Adp-Forming), EC 6.3.5.7
   L-Glutamine + Glu-tRNA(Gln) + H2O + ATP ⇌ Gln-tRNA(Gln) + ADP + Phosphate + L-Glutamate + H+  (cytosol)
   Genes: ert:EUR_22340
2. Asp-tRNA(Asn):L-glutamine amido-ligase (ADP-forming), EC 6.3.5.6
   Asn-tRNA(Asn) + ADP + Phosphate + L-Glutamate + 2 H+ ⇌ Asp-tRNA(Asn) + H2O + ATP + L-Glutamine  (cytosol)
   Genes: ert:EUR_22340
Subsystem: Aminoacyl-tRNA biosynthesis

1. Beta-D-Glucosyl-2-Coumarinate Glucohydrolase, EC 3.2.1.21
   beta-D-Glucosyl-2-coumarinate + H2O ⇌ beta-D-Glucose + 2-Coumarinate  (cytosol)
   Genes: boa:Bovatus_02460 or cgh:CGC50_07275 or salh:HMF8227_00894
2. S-Adenosyl-L-Methionine:Caffeoyl-Coa 3-O-Methyltransferase, EC 2.1.1.104
   5-Hydroxyferuloyl-CoA + S-Adenosyl-L-methionine ⇌ Sinapoyl-CoA + S-Adenosyl-homocysteine + H+  (cytosol)
   Genes: cgh:CGC50_08375
Subsystem: Phenylpropanoid biosynthesis

1. Perillyl-alcohol:NAD+ oxidoreductase, EC 1.1.1.144
   Perillyl alcohol + NAD ⇌ Perillaldehyde + NADH + H+  (cytosol)
   Genes: ag:AAC25032
Subsystem: Limonene and pinene degradation

1. Pyruvate Dehydrogenase, EC 1.2.1.-, 1.2.1.M10, 1.2.4.1
   NAD + CoA + Pyruvate ⇌ NADH + CO2 + Acetyl-CoA  (cytosol)
   Genes: cgh:CGC50_00065 or cgh:CGC50_00060 or cgh:CGC50_04720 or cgh:CGC50_01400 or cgh:CGC50_04080
Subsystem: pyruvate fermentation to acetate and lactate I

1. ALAR, EC 5.1.1.1
   L-Alanine ⇌ D-Alanine  (cytosol)
   Genes: pse:NH8B_3360 or cgh:CGC50_03030
2. ALAALAr, EC 6.3.2.4
   2 D-Alanine + ATP → ADP + Phosphate + H+ + Ala-Ala  (cytosol)
   Genes: cgh:CGC50_07600
Subsystem: D-Alanine metabolism

1. GDPmannose:dolichyl-phosphate O-beta-D-mannosyltransferase, EC 2.4.1.83
   Dolichyl phosphate + H+ + GDP-mannose ⇌ Dolichyl phosphate D-mannose + GDP  (cytosol)
   Genes: bsol:FSW04_22570 or cgh:CGC50_01300 or lmoi:VV02_15805 or rpa:RPA4057
Subsystem: N-Glycan biosynthesis

1. 3-Ketolactose Hydrolase, EC 3.2.1.23
   3-Ketolactose + H2O ⇌ 3-Keto-beta-D-galactose + beta-D-Glucose  (cytosol)
   Genes: sur:STAUR_1759 or cgh:CGC50_07660
Subsystem: lactose degradation II

1. R06099, EC 3.2.1.23
   LacCer + H2O ⇌ alpha-D-Galactose + Glucocerebroside  (cytosol)
   Genes: sur:STAUR_1759 or cgh:CGC50_07660
2. N-Acylsphingosine amidohydrolase, EC 3.5.1.23
   Ceramide + H2O ⇌ Sphingoid + Fatty acid  (cytosol)
   Genes: win:WPG_1505
Subsystem: Sphingolipid metabolism

1. Transketolase, Putative, EC 2.2.1.1
   D-fructose-6-phosphate + Glyceraldehyde3-phosphate ⇌ D-Xylulose5-phosphate + D-Erythrose4-phosphate  (cytosol)
   Genes: cgh:CGC50_02630 or cgh:CGC50_01920
2. Sedoheptulose 1,7-Bisphosphate D-Glyceraldehyde-3-Phosphate-Lyase, EC 4.1.2.-, 4.1.2.13
   D-Erythrose4-phosphate + Glycerone-phosphate ⇌ Sedoheptulose 1,7-bisphosphate  (cytosol)
   Genes: cgh:CGC50_08045 or cgh:CGC50_13070
Subsystem: Carbon fixation in photosynthetic organisms

1. N-Acetyl-D-galactosaminyl-(N-acetylneuraminyl)-D-galactosyl-D- glucosylceramide N-acetylhexosaminohydrolase, EC 3.2.1.52
   GM2 + H2O ⇌ N-Acetyl-beta-D-galactosamine + GM3  (cytosol)
   Genes: gdj:Gdia_1396 or aswu:HUW51_05890
Subsystem: Glycosphingolipid biosynthesis - ganglio series

1. Itaconate--CoA ligase (ADP-forming), EC 6.2.1.5
   Itaconate + ATP + CoA ⇌ Itaconyl-CoA + ADP + Phosphate  (cytosol)
   Genes: cgh:CGC50_00625 or cgh:CGC50_01690
Subsystem: C5-Branched dibasic acid metabolism

1. 5-fluoromuconolactone lactonohydrolase, EC 3.1.1.45
   5-Fluoromuconolactone + H2O ⇌ F- + 2 H+ + Maleylacetate  (cytosol)
   Genes: thc:TCCBUS3UF1_17280 or lgl:AO203_08880
2. 4-fluoromuconolactone lactonohydrolase, EC 3.1.1.45
   4-Fluoromuconolactone + H2O ⇌ 2 H+ + F- + Maleylacetate  (cytosol)
   Genes: thc:TCCBUS3UF1_17280 or lgl:AO203_08880
Subsystem: Fluorobenzoate degradation

1. 3,4-Dihydroxy-L-Phenylalanine:Oxygen 4,5-Oxidoreductase (Recyclizing), EC 1.13.11.-, 1.13.11.29
   L-Dopa + O2 → 4-(L-Alanin-3-yl)-2-hydroxy-cis,cis-muconate 6-semialdehyde + H+  (cytosol)
   Genes: mtv:RVBD_0781 or cgh:CGC50_11305
2. 3-Fumarylpyruvate Fumarylhydrolase, EC 3.7.1.-, 3.7.1.20, 3.7.1.5
   3-Fumarylpyruvate + H2O → Pyruvate + H+ + Fumarate  (cytosol)
   Genes: phe:Phep_0882
Subsystem: Tyrosine metabolism

1. Plasmanylcholine 2-acylhydrolase, EC 3.1.1.4
   1-Radyl-2-acyl-sn-glycero-3-phosphocholine + H2O ⇌ Carboxylic acid + 1-Alkyl-sn-glycero-3-phosphocholine + H+  (cytosol)
   Genes: cspu:CGC55_01970 or coc:Coch_2175
2. Plasmenylethanolamine 2-acylhydrolase, EC 3.1.1.4
   Plasmenylethanolamine + H2O ⇌ 1-Alkenylglycerophosphoethanolamine + Carboxylic acid + H+  (cytosol)
   Genes: cspu:CGC55_01970 or coc:Coch_2175
Subsystem: Ether lipid metabolism

1. L-Aspartate 1-Carboxy-Lyase (Beta-Alanine-Forming), EC 4.1.1.11, 4.1.1.15
   L-Aspartate + H+ → beta-Alanine + CO2  (cytosol)
   Genes: cgh:CGC50_06885
2. Pantoate:Beta-Alanine Ligase (Amp-Forming), EC 6.3.2.1
   beta-Alanine + Pantoate + ATP → PAN + PPi + AMP + 2 H+  (cytosol)
   Genes: cgh:CGC50_08840
Subsystem: beta-Alanine metabolism

1. Aminomethyltransferase, EC 1.4.4.2, 1.8.1.4, 2.1.2.10
   NAD + Glycine + Tetrahydrofolate ⇌ NADH + CO2 + NH3 + 5-10-Methylenetetrahydrofolate  (cytosol)
   Genes: cgh:CGC50_04535 or cgh:CGC50_04720 or cgh:CGC50_01400
2. Glycolate dehydrogenase (NAD), EC 1.1.1.26, 1.1.1.29, 1.1.99.14
   Glycolate + NAD ⇌ Glyoxalate + NADH + H+  (cytosol)
   Genes: cgh:CGC50_05860
Subsystem: Glyoxylate and dicarboxylate metabolism

1. Cmp-3-Deoxy-D-Manno-Oct-2-Ulosonate:(Kdo)2-Lipid Iva 3-Deoxy-D-Manno-Oct-2-Ulosonate Transferase [(2->8) Glycosidic Bond-Forming], EC 2.4.99.14
   CMP-KDO + kdo2-lipid iva ⇌ Kdo3-lipid IVA + CMP + H+  (cytosol)
   Genes: cgh:CGC50_03165 or hor:Hore_18890
Subsystem: Kdo transfer to lipid IVA III (Chlamydia)

1. octanoyl-[acp]:protein N6-octanoyltransferase, EC 2.3.1.181
   Apoprotein + Octanoyl-ACP ⇌ Protein N6-(octanoyl)lysine + H+ + ACP  (cytosol)
   Genes: cgh:CGC50_12835 or pah:Poras_1205
Subsystem: Lipoic acid metabolism

1. Udp-N-Acetyl-D-Glucosamine:Undecaprenyl-Phosphate N-Acetyl-D-Glucosamine Phosphotransferase, EC 2.7.8.33
   UDP-N-acetylglucosamine + Undecaprenylphosphate ⇌ Undecaprenyl diphospho N-acetyl-glucosamine + UMP  (cytosol)
   Genes: gur:Gura_3046
Subsystem: enterobacterial common antigen biosynthesis

1. D-Chiro-Inositol:Nad+ Oxidoreductase, EC 1.1.1.18, 1.1.1.369
   (+)-chiro-inositol + NAD ⇌ (2R,3R,4S,5S,6R)-2,3,4,5,6-pentahydroxycyclohexanone + NADH + H+  (cytosol)
   Genes: vte:BHY08_01340
Subsystem: Inositol phosphate metabolism

1. rxn07573, EC 1.1.1.-
   3-Oxostearoyl-CoA + NADPH + H+ ⇌ 3-Hydroxystearoyl-CoA + NADP  (cytosol)
   Genes: bha:BH0932 or oaq:DZC78_07250 or cgh:CGC50_04320 or cgh:CGC50_12710
Subsystem: Biosynthesis of unsaturated fatty acids

1. Carbonic acid hydro-lyase, EC 4.2.1.1
   H+ + H2CO3 ⇌ H2O + CO2  (cytosol)
   Genes: cgh:CGC50_08455
Subsystem: cyanate degradation

1. 1-deoxy-1-imino-D-erythrose 4-phosphate synthase, EC 2.2.1.1
   Aminofructose 6-phosphate + ribose-5-phosphate ⇌ Iminoerythrose 4-phosphate + Sedoheptulose7-phosphate  (cytosol)
   Genes: cgh:CGC50_02630 or cgh:CGC50_01920
Subsystem: Biosynthesis of ansamycins

1. O3-Acetyl-L-serine acetate-lyase (adding hydrogen sulfide), EC 2.5.1.47
   O-Acetyl-L-serine + Selenide ⇌ Selenocysteine + Acetate  (cytosol)
   Genes: cgh:CGC50_04930 or pfla:Pflav_073950
Subsystem: superpathway of seleno-compound metabolism

1. FMNH2:NAD+ oxidoreductase, EC 1.5.1.-, 1.5.1.29, 1.5.1.39
   FMNH2 + NAD ⇌ NADH + FMN + H+  (cytosol)
   Genes: ag:BAE07058
2. FMN reductase, EC 1.5.1.-, 1.5.1.29, 1.5.1.38
   NADPH + FMN + H+ ⇌ NADP + FMNH2  (cytosol)
   Genes: ag:BAE07058
Subsystem: Butirosin and neomycin biosynthesis

1. Adenylyl-Molybdopterin:Molybdate Molybdate Transferase (Amp-Forming), EC 2.10.1.1
   Molybdate + 5'-O-{[({[(5aR,8R,9aR)-2-amino-4-oxo-6-sulfanyl-7-sulfido-3,5,5a,8,9a,10-hexahydro-4H-pyrano[3,2-g]pteridin-8-yl]methoxy}phosphinato)oxy]phosphinato}adenosine + H+ ⇌ Mo-molybdopterin + H2O + AMP  (cytosol)
   Genes: aai:AARI_04680 or iva:Isova_2221
Subsystem: molybdenum cofactor biosynthesis

1. Dtdp-3-Amino-3,4,6-Trideoxy-D-Glucose:2-Oxoglutarate Aminotransferase, EC 2.6.1.-
   dTDP-3-oxo-4,6-dideoxy-D-glucose + L-Glutamate ⇌ dTDP-3-amino-3,4,6-trideoxy-D-glucose + 2-Oxoglutarate  (cytosol)
   Genes: ag:AAC68680
Subsystem: Polyketide sugar unit biosynthesis

1. vanillin:NAD oxidoreductase, EC 1.2.1.67
   Vanillin + H2O + NAD ⇌ Vanillate + NADH + 2 H+  (cytosol)
   Genes: phr:C6569_00880
2. Acylamide aminohydrolase, EC 3.5.1.4
   Benzamide + H2O → Benzoate + NH3  (cytosol)
   Genes: lagg:B0E33_10030
Subsystem: Aminobenzoate degradation

1. D-Arabinose-5-Phosphate Aldose-Ketose-Isomerase, EC 5.3.1.13
   D-Ribulose5-phosphate ⇌ D-Arabinose5-phosphate  (cytosol)
   Genes: cgh:CGC50_09945
Subsystem: superpathway of (Kdo)2-lipid A biosynthesis

1. Reduced Flavodoxin:Dinitrogen Oxidoreductase (Atp-Hydrolysing), EC 1.19.6.1
   H2O + ATP + 7 H+ + N2 + 6 Reduced-flavodoxins ⇌ ADP + Phosphate + 2 NH3 + 6 Oxidized-flavodoxins  (cytosol)
Subsystem: nitrogen fixation II (flavodoxin)

1. L-Aspartate-4-Semialdehyde Hydro-Lyase (Adding Pyruvate And Cyclizing), EC 4.2.1.52
   Pyruvate + L-Aspartate4-semialdehyde → Dihydrodipicolinate + 2 H2O + H+  (cytosol)
Subsystem: L-lysine biosynthesis I

1. rxn41427_c, EC 2.8.1.m
   2 Reduced-ferredoxins + 3 H+ + H2S + L-Aspartate4-semialdehyde ⇌ 2 Oxidized-ferredoxins + H2O + Homocysteine  (cytosol)
Subsystem: L-methionine biosynthesis IV (archaea)

1. rxn42091_c
   L-2,4-Diaminobutyrate + 2 N5-formyl-N5-hydroxy-L-ornithine + 11 ATP + L-Glutamate + L-Lysine + L-Arginine + 2 L-Serine + L-Tyrosine + 2 L-Threonine ⇌ ferribactin + H2O + 11 PPi + 11 AMP + 22 H+  (cytosol)
2. RXN-11126
   2 N5-formyl-N5-hydroxy-L-ornithine + L-Glutamate + L-Lysine + L-Arginine + 2 L-Serine + L-Tyrosine + 2 L-Threonine + L-2,4-Diaminobutyrate ⇌ ferribactin + 12 H2O  (cytosol)
Subsystem: pyoverdine I biosynthesis

1. SULFITE-REDUCTASE-FERREDOXIN-RXN, EC 1.8.7.1
   3 H2O + H2S + 6 Oxidized-ferredoxins ⇌ 6 H+ + Sulfite + 6 Reduced-ferredoxins  (cytosol)
Subsystem: assimilatory sulfate reduction II

1. RXN-9458.ce
   2 Fe2+ [extracellular] ⇌ 2 Fe2+ [cytosol]
Subsystem: iron reduction and absorption

1. Acyl-Coa:Sn-Glycerol-3-Phosphate 1-O-Acyltransferase, EC 2.3.1.15
   Glycerol-3-phosphate + strcoa ⇌ CoA + 1-octadecanoyl-sn-glycerol 3-phosphate  (cytosol)
Subsystem: superpathway of phospholipid biosynthesis I (bacteria)